The Consensus Genome-Scale Metabolic Model of Yeast (hongzhonglu/digital_cell_course): Reactions with no subsystem (part 5 of 11)
Organism: Saccharomyces cerevisiae S288C
1876 reactions and 389 genes.

- triglyceride (1-18:1, 2-18:1, 3-18:0) [endoplasmic reticulum membrane] => 0.887465 triglyceride backbone [endoplasmic reticulum membrane] + 0.284483 C18:0 chain [cytoplasm] + 0.564934 C18:1 chain [cytoplasm]. triglyceride (1-18:1, 2-18:1, 3-18:0) [endoplasmic reticulum membrane] SLIME rxn, no gene assigned. pseudo-reaction part of the SLIMEr formalism (PR #112); units in mg/gDWh
- triglyceride (1-16:0, 2-16:1, 3-18:1) [endoplasmic reticulum membrane] => 0.831358 triglyceride backbone [endoplasmic reticulum membrane] + 0.256429 C16:0 chain [cytoplasm] + 0.254413 C16:1 chain [cytoplasm] + 0.282467 C18:1 chain [cytoplasm]. triglyceride (1-16:0, 2-16:1, 3-18:1) [endoplasmic reticulum membrane] SLIME rxn, no gene assigned. pseudo-reaction part of the SLIMEr formalism (PR #112); units in mg/gDWh
- triglyceride (1-16:0, 2-18:1, 3-18:1) [endoplasmic reticulum membrane] => 0.859411 triglyceride backbone [endoplasmic reticulum membrane] + 0.256429 C16:0 chain [cytoplasm] + 0.564934 C18:1 chain [cytoplasm]. triglyceride (1-16:0, 2-18:1, 3-18:1) [endoplasmic reticulum membrane] SLIME rxn, no gene assigned. pseudo-reaction part of the SLIMEr formalism (PR #112); units in mg/gDWh
- triglyceride (1-16:1, 2-16:1, 3-18:1) [endoplasmic reticulum membrane] => 0.829342 triglyceride backbone [endoplasmic reticulum membrane] + 0.508826 C16:1 chain [cytoplasm] + 0.282467 C18:1 chain [cytoplasm]. triglyceride (1-16:1, 2-16:1, 3-18:1) [endoplasmic reticulum membrane] SLIME rxn, no gene assigned. pseudo-reaction part of the SLIMEr formalism (PR #112); units in mg/gDWh
- triglyceride (1-16:1, 2-18:1, 3-18:1) [endoplasmic reticulum membrane] => 0.857395 triglyceride backbone [endoplasmic reticulum membrane] + 0.254413 C16:1 chain [cytoplasm] + 0.564934 C18:1 chain [cytoplasm]. triglyceride (1-16:1, 2-18:1, 3-18:1) [endoplasmic reticulum membrane] SLIME rxn, no gene assigned. pseudo-reaction part of the SLIMEr formalism (PR #112); units in mg/gDWh
- triglyceride (1-18:0, 2-16:1, 3-18:1) [endoplasmic reticulum membrane] => 0.859411 triglyceride backbone [endoplasmic reticulum membrane] + 0.254413 C16:1 chain [cytoplasm] + 0.284483 C18:0 chain [cytoplasm] + 0.282467 C18:1 chain [cytoplasm]. triglyceride (1-18:0, 2-16:1, 3-18:1) [endoplasmic reticulum membrane] SLIME rxn, no gene assigned. pseudo-reaction part of the SLIMEr formalism (PR #112); units in mg/gDWh
- triglyceride (1-18:0, 2-18:1, 3-18:1) [endoplasmic reticulum membrane] => 0.887465 triglyceride backbone [endoplasmic reticulum membrane] + 0.284483 C18:0 chain [cytoplasm] + 0.564934 C18:1 chain [cytoplasm]. triglyceride (1-18:0, 2-18:1, 3-18:1) [endoplasmic reticulum membrane] SLIME rxn, no gene assigned. pseudo-reaction part of the SLIMEr formalism (PR #112); units in mg/gDWh
- triglyceride (1-18:1, 2-16:1, 3-18:1) [endoplasmic reticulum membrane] => 0.857395 triglyceride backbone [endoplasmic reticulum membrane] + 0.254413 C16:1 chain [cytoplasm] + 0.564934 C18:1 chain [cytoplasm]. triglyceride (1-18:1, 2-16:1, 3-18:1) [endoplasmic reticulum membrane] SLIME rxn, no gene assigned. pseudo-reaction part of the SLIMEr formalism (PR #112); units in mg/gDWh
- triglyceride (1-18:1, 2-18:1, 3-18:1) [endoplasmic reticulum membrane] => 0.885449 triglyceride backbone [endoplasmic reticulum membrane] + 0.8474 C18:1 chain [cytoplasm]. triglyceride (1-18:1, 2-18:1, 3-18:1) [endoplasmic reticulum membrane] SLIME rxn, no gene assigned. pseudo-reaction part of the SLIMEr formalism (PR #112); units in mg/gDWh
- (1->3)-beta-D-glucan [cell envelope] <=> (1->3)-beta-D-glucan [cytoplasm]. (1->3)-beta-D-glucan transport, no gene assigned.
- 1D-myo-inositol 1-phosphate [endoplasmic reticulum] <=> 1D-myo-inositol 1-phosphate [cytoplasm]. 1D-myo-inositol 1-phosphate transport, no gene assigned.
- 7-phospho-2-dehydro-3-deoxy-D-arabino-heptonic acid [cytoplasm] <=> 7-phospho-2-dehydro-3-deoxy-D-arabino-heptonic acid [mitochondrion]. 2-dehydro-3-deoxy-D-arabino-heptonate7-phohsphate transport, no gene assigned.
- 2-dehydropantoate [cytoplasm] <=> 2-dehydropantoate [mitochondrion]. 2-dehydropantoate transport, no gene assigned.
- 2-isopropylmalate [cytoplasm] <=> 2-isopropylmalate [extracellular]. 2-isopropylmalate transport, no gene assigned.
- 2-isopropylmalate [cytoplasm] <=> 2-isopropylmalate [mitochondrion]. 2-isopropylmalate transport, no gene assigned.
- 2-methylbutanol [cytoplasm] <=> 2-methylbutanol [extracellular]. 2-methyl-1-butanol transport, no gene assigned.
- 2-methylbutanol [cytoplasm] <=> 2-methylbutanol [mitochondrion]. 2-methyl-1-butanol transport, no gene assigned.
- 2-methylbutanal [cytoplasm] <=> 2-methylbutanal [extracellular]. 2-methylbutanal transport, no gene assigned.
- 2-methylbutanal [cytoplasm] <=> 2-methylbutanal [mitochondrion]. 2-methylbutanal transport, no gene assigned.
- isobutyraldehyde [cytoplasm] <=> isobutyraldehyde [extracellular]. 2-methylpropanal transport, no gene assigned.
- isobutyraldehyde [cytoplasm] <=> isobutyraldehyde [mitochondrion]. 2-methylpropanal transport, no gene assigned.
- 2-phenylethanol [extracellular] <=> 2-phenylethanol [cytoplasm]. 2-phenylethanol transport, no gene assigned.
- 2-phenylethanol [mitochondrion] <=> 2-phenylethanol [cytoplasm]. 2-phenylethanol transport, no gene assigned.
- (2S)-2-isopropyl-3-oxosuccinate [cytoplasm] <=> (2S)-2-isopropyl-3-oxosuccinate [mitochondrion]. 3-carboxy-4-methyl-2-oxopentanoate transport, no gene assigned.
- (S)-3-methyl-2-oxopentanoate [extracellular] <=> (S)-3-methyl-2-oxopentanoate [cytoplasm]. 3-methyl-oxopentanoate trasport, no gene assigned.
- (S)-3-methyl-2-oxopentanoate [cytoplasm] <=> (S)-3-methyl-2-oxopentanoate [mitochondrion]. 3-methyl-2-oxopentanoate transport, no gene assigned.
- 3-methylbutanal [cytoplasm] <=> 3-methylbutanal [extracellular]. 3-methylbutanal transport, no gene assigned.
- 3-methylbutanal [cytoplasm] <=> 3-methylbutanal [mitochondrion]. 3-methylbutanal transport, no gene assigned.
- 3-hexaprenyl-4-hydroxybenzoic acid [cytoplasm] <=> 3-hexaprenyl-4-hydroxybenzoic acid [mitochondrion]. 3-octaprenyl-4-hydroxybenzoate transport, no gene assigned.
- 5'-phosphoribosyl-5-aminoimidazole + 2 H+ => 4-amino-5-hydroxymethyl-2-methylpyrimidine + glycolaldehyde + phosphate in the cytoplasm. 4-amino-5-hydroxymethyl-2-methylpyrimidine synthetase, encoded by THI5.
- 4-hydroxy-2-oxoglutarate [cytoplasm] <=> 4-hydroxy-2-oxoglutarate [mitochondrion]. 4-hydroxy-2-oxoglutarate transport, no gene assigned.
- 4-hydroxy-2-oxoglutarate [cytoplasm] <=> 4-hydroxy-2-oxoglutarate [peroxisome]. 4-hydroxy-2-oxoglutarate transport, no gene assigned.
- AMP + H2O => adenosine + phosphate in the cytoplasm. 5'-nucleotidase (AMP), no gene assigned.
- dCMP + H2O => deoxycytidine + phosphate in the cytoplasm. 5'-nucleotidase (dCMP), no gene assigned.
- 5-formyltetrahydrofolic acid + ATP => 5,10-methenyl-THF + ADP + phosphate in the mitochondrion. 5-formethyltetrahydrofolate cyclo-ligase, encoded by FAU1.
- 7,8-diaminononanoate [extracellular] <=> 7,8-diaminononanoate [cytoplasm]. 7,8-diaminononanoate transport, no gene assigned.
- O-acetylcarnitine [peroxisome] => O-acetylcarnitine [cytoplasm]. acetylcarnitine transport, no gene assigned.
- ADP [cytoplasm] <=> ADP [nucleus]. ADP transport, no gene assigned.
- ADP [cytoplasm] <=> ADP [endoplasmic reticulum]. ADP transport, no gene assigned.
- AMP [nucleus] <=> AMP [cytoplasm]. AMP transport, no gene assigned.
- ATP [cytoplasm] <=> ATP [nucleus]. ATP diffusion, no gene assigned.
- ATP [cytoplasm] <=> ATP [endoplasmic reticulum]. ATP transport, no gene assigned.
- CO2 + H2O <=> bicarbonate + H+ in the mitochondrion. bicarbonate formation, no gene assigned.
- CO2 + H2O <=> bicarbonate + H+ in the nucleus. bicarbonate formation, no gene assigned.
- bicarbonate [cytoplasm] <=> bicarbonate [nucleus]. bicarbonate transport, no gene assigned.
- CO2 + H2O <=> bicarbonate + H+ in the cytoplasm. bicarbonate formation, encoded by NCE103.
- CO2 + H2O <=> bicarbonate + H+ in the extracellular. bicarbonate formation, no gene assigned.
- ceramide-1 (C24) [Golgi] <=> ceramide-1 (C24) [endoplasmic reticulum]. ceramide transport, no gene assigned.
- ceramide-1 (C24) + H+ + NADPH + oxygen => ceramide-2' (C24) + H2O + NADP(+) in the endoplasmic reticulum. ceramide-1 hydroxylase (24C) (EC 1.-.-.-), encoded by SCS7. PMID 18296751, 9368039.
- ceramide-2' (C24) [endoplasmic reticulum] <=> ceramide-2' (C24) [Golgi]. ceramide-2' (sphinganine:n-C24:0OH) transport, no gene assigned. PMID 12484746.
- ceramide-2' (C24) [Golgi] + 1-phosphatidyl-1D-myo-inositol (1-16:0, 2-16:1) [Golgi membrane] => inositol-P-ceramide B' (C24) [Golgi] + diglyceride (1-16:0, 2-16:1) [Golgi membrane]. IPC synthase (PI (1-16:0, 2-16:1) ceramide-2' (C24)) (EC 2.-.-.-), encoded by KEI1 and AUR1. PMID 18296751, 9092515.
- inositol-P-ceramide B' (C24) [Golgi] => 0.910264 inositol-P-ceramide backbone [Golgi] + 0.284483 C18:0 chain [cytoplasm] + 0.368644 C24:0 chain [cytoplasm]. inositol-P-ceramide B' (C24) [Golgi] SLIME rxn, no gene assigned. pseudo-reaction part of the SLIMEr formalism (PR #112); units in mg/gDWh
- inositol-P-ceramide backbone [Golgi] => inositol-P-ceramide backbone [cytoplasm]. inositol-P-ceramide transport, no gene assigned. pseudo-reaction part of the SLIMEr formalism (PR #112); units in mg/gDWh
- inositol-P-ceramide B' (C24) [Golgi] <=> inositol-P-ceramide B' (C24) [endoplasmic reticulum]. IPC transport, no gene assigned.
- ceramide-2' (C24) [Golgi] + 1-phosphatidyl-1D-myo-inositol (1-16:1, 2-16:1) [Golgi membrane] => inositol-P-ceramide B' (C24) [Golgi] + diglyceride (1-16:1, 2-16:1) [Golgi membrane]. IPC synthase (PI (1-16:1, 2-16:1) ceramide-2' (C24)) (EC 2.-.-.-), encoded by KEI1 and AUR1. PMID 18296751, 9092515.
- ceramide-2' (C24) [Golgi] + 1-phosphatidyl-1D-myo-inositol (1-18:0, 2-16:1) [Golgi membrane] => inositol-P-ceramide B' (C24) [Golgi] + diglyceride (1-18:0, 2-16:1) [Golgi membrane]. IPC synthase (PI (1-18:0, 2-16:1) ceramide-2' (C24)) (EC 2.-.-.-), encoded by KEI1 and AUR1. PMID 18296751, 9092515.
- ceramide-2' (C24) [Golgi] + 1-phosphatidyl-1D-myo-inositol (1-18:1, 2-16:1) [Golgi membrane] => inositol-P-ceramide B' (C24) [Golgi] + diglyceride (1-18:1, 2-16:1) [Golgi membrane]. IPC synthase (PI (1-18:1, 2-16:1) ceramide-2' (C24)) (EC 2.-.-.-), encoded by KEI1 and AUR1. PMID 18296751, 9092515.
- ceramide-2' (C24) [Golgi] + 1-phosphatidyl-1D-myo-inositol (1-16:0, 2-18:1) [Golgi membrane] => inositol-P-ceramide B' (C24) [Golgi] + diglyceride (1-16:0, 2-18:1) [Golgi membrane]. IPC synthase (PI (1-16:0, 2-18:1) ceramide-2' (C24)) (EC 2.-.-.-), encoded by KEI1 and AUR1. PMID 18296751, 9092515.
- ceramide-2' (C24) [Golgi] + 1-phosphatidyl-1D-myo-inositol (1-16:1, 2-18:1) [Golgi membrane] => inositol-P-ceramide B' (C24) [Golgi] + diglyceride (1-16:1, 2-18:1) [Golgi membrane]. IPC synthase (PI (1-16:1, 2-18:1) ceramide-2' (C24)) (EC 2.-.-.-), encoded by KEI1 and AUR1. PMID 18296751, 9092515.
- ceramide-2' (C24) [Golgi] + 1-phosphatidyl-1D-myo-inositol (1-18:0, 2-18:1) [Golgi membrane] => inositol-P-ceramide B' (C24) [Golgi] + diglyceride (1-18:0, 2-18:1) [Golgi membrane]. IPC synthase (PI (1-18:0, 2-18:1) ceramide-2' (C24)) (EC 2.-.-.-), encoded by KEI1 and AUR1. PMID 18296751, 9092515.
- ceramide-2' (C24) [Golgi] + 1-phosphatidyl-1D-myo-inositol (1-18:1, 2-18:1) [Golgi membrane] => inositol-P-ceramide B' (C24) [Golgi] + diglyceride (1-18:1, 2-18:1) [Golgi membrane]. IPC synthase (PI (1-18:1, 2-18:1) ceramide-2' (C24)) (EC 2.-.-.-), encoded by KEI1 and AUR1. PMID 18296751, 9092515.
- ceramide-2' (C24) [Golgi] => 0.668141 ceramide backbone [Golgi] + 0.284483 C18:0 chain [cytoplasm] + 0.368644 C24:0 chain [cytoplasm]. ceramide-2' (C24) [Golgi] SLIME rxn, no gene assigned. pseudo-reaction part of the SLIMEr formalism (PR #112); units in mg/gDWh
- ceramide backbone [Golgi] => ceramide backbone [cytoplasm]. ceramide transport, no gene assigned. pseudo-reaction part of the SLIMEr formalism (PR #112); units in mg/gDWh
- ceramide-2 (C24) [Golgi] <=> ceramide-2 (C24) [endoplasmic reticulum]. ceramide transport, no gene assigned.
- ceramide-2 (C24) + H+ + NADPH + oxygen => ceramide-3 (C24) + H2O + NADP(+) in the endoplasmic reticulum. ceramide-3 synthase (24C) (EC 1.-.-.-), encoded by SCS7. PMID 18296751, 9368039.
- ceramide-3 (C24) + H+ + NADPH + oxygen => ceramide-4 (C24) + H2O + NADP(+) in the endoplasmic reticulum. ceramide-4 synthase (24C) (EC 1.-.-.-), encoded by SCS7. PMID 18296751, 9368039.
- ceramide-4 (C24) [Golgi] <=> ceramide-4 (C24) [endoplasmic reticulum]. ceramide transport, no gene assigned.
- ceramide-3 (C24) [endoplasmic reticulum] <=> ceramide-3 (C24) [Golgi]. ceramide-3 (Phytosphingosine:n-C24:0OH) transport, no gene assigned. PMID 12484746.
- ceramide-3 (C24) [Golgi] + 1-phosphatidyl-1D-myo-inositol (1-16:0, 2-16:1) [Golgi membrane] => inositol-P-ceramide C (C24) [Golgi] + diglyceride (1-16:0, 2-16:1) [Golgi membrane]. IPC synthase (PI (1-16:0, 2-16:1) ceramide-3 (C24)) (EC 2.-.-.-), encoded by KEI1 and AUR1. PMID 18296751, 9092515.
- inositol-P-ceramide C (C24) [Golgi] => 0.926263 inositol-P-ceramide backbone [Golgi] + 0.284483 C18:0 chain [cytoplasm] + 0.368644 C24:0 chain [cytoplasm]. inositol-P-ceramide C (C24) [Golgi] SLIME rxn, no gene assigned. pseudo-reaction part of the SLIMEr formalism (PR #112); units in mg/gDWh
- inositol-P-ceramide C (C24) [Golgi] <=> inositol-P-ceramide C (C24) [endoplasmic reticulum]. IPC transport, no gene assigned.
- ceramide-3 (C24) [Golgi] + 1-phosphatidyl-1D-myo-inositol (1-16:1, 2-16:1) [Golgi membrane] => inositol-P-ceramide C (C24) [Golgi] + diglyceride (1-16:1, 2-16:1) [Golgi membrane]. IPC synthase (PI (1-16:1, 2-16:1) ceramide-3 (C24)) (EC 2.-.-.-), encoded by KEI1 and AUR1. PMID 18296751, 9092515.
- ceramide-3 (C24) [Golgi] + 1-phosphatidyl-1D-myo-inositol (1-18:0, 2-16:1) [Golgi membrane] => inositol-P-ceramide C (C24) [Golgi] + diglyceride (1-18:0, 2-16:1) [Golgi membrane]. IPC synthase (PI (1-18:0, 2-16:1) ceramide-3 (C24)) (EC 2.-.-.-), encoded by KEI1 and AUR1. PMID 18296751, 9092515.
- ceramide-3 (C24) [Golgi] + 1-phosphatidyl-1D-myo-inositol (1-18:1, 2-16:1) [Golgi membrane] => inositol-P-ceramide C (C24) [Golgi] + diglyceride (1-18:1, 2-16:1) [Golgi membrane]. IPC synthase (PI (1-18:1, 2-16:1) ceramide-3 (C24)) (EC 2.-.-.-), encoded by KEI1 and AUR1. PMID 18296751, 9092515.
- ceramide-3 (C24) [Golgi] + 1-phosphatidyl-1D-myo-inositol (1-16:0, 2-18:1) [Golgi membrane] => inositol-P-ceramide C (C24) [Golgi] + diglyceride (1-16:0, 2-18:1) [Golgi membrane]. IPC synthase (PI (1-16:0, 2-18:1) ceramide-3 (C24)) (EC 2.-.-.-), encoded by KEI1 and AUR1. PMID 18296751, 9092515.
- ceramide-3 (C24) [Golgi] + 1-phosphatidyl-1D-myo-inositol (1-16:1, 2-18:1) [Golgi membrane] => inositol-P-ceramide C (C24) [Golgi] + diglyceride (1-16:1, 2-18:1) [Golgi membrane]. IPC synthase (PI (1-16:1, 2-18:1) ceramide-3 (C24)) (EC 2.-.-.-), encoded by KEI1 and AUR1. PMID 18296751, 9092515.
- ceramide-3 (C24) [Golgi] + 1-phosphatidyl-1D-myo-inositol (1-18:0, 2-18:1) [Golgi membrane] => inositol-P-ceramide C (C24) [Golgi] + diglyceride (1-18:0, 2-18:1) [Golgi membrane]. IPC synthase (PI (1-18:0, 2-18:1) ceramide-3 (C24)) (EC 2.-.-.-), encoded by KEI1 and AUR1. PMID 18296751, 9092515.
- ceramide-3 (C24) [Golgi] + 1-phosphatidyl-1D-myo-inositol (1-18:1, 2-18:1) [Golgi membrane] => inositol-P-ceramide C (C24) [Golgi] + diglyceride (1-18:1, 2-18:1) [Golgi membrane]. IPC synthase (PI (1-18:1, 2-18:1) ceramide-3 (C24)) (EC 2.-.-.-), encoded by KEI1 and AUR1. PMID 18296751, 9092515.
- ceramide-3 (C24) [Golgi] => 0.684141 ceramide backbone [Golgi] + 0.284483 C18:0 chain [cytoplasm] + 0.368644 C24:0 chain [cytoplasm]. ceramide-3 (C24) [Golgi] SLIME rxn, no gene assigned. pseudo-reaction part of the SLIMEr formalism (PR #112); units in mg/gDWh
- ceramide-1 (C26) [Golgi] <=> ceramide-1 (C26) [endoplasmic reticulum]. ceramide transport, no gene assigned.
- ceramide-1 (C26) + H+ + NADPH + oxygen => ceramide-2' (C26) + H2O + NADP(+) in the endoplasmic reticulum. ceramide-1 hydroxylase (26C) (EC 1.-.-.-), encoded by SCS7. PMID 18296751, 9368039.
- ceramide-2' (C26) [endoplasmic reticulum] <=> ceramide-2' (C26) [Golgi]. ceramide-2' (sphinganine:n-C26:0OH) transport, no gene assigned. PMID 12484746.
- ceramide-2' (C26) [Golgi] + 1-phosphatidyl-1D-myo-inositol (1-16:0, 2-16:1) [Golgi membrane] => inositol-P-ceramide B' (C26) [Golgi] + diglyceride (1-16:0, 2-16:1) [Golgi membrane]. IPC synthase (PI (1-16:0, 2-16:1) ceramide-2' (C26)) (EC 2.-.-.-), encoded by KEI1 and AUR1. PMID 18296751, 9092515.
- inositol-P-ceramide B' (C26) [Golgi] => 0.938317 inositol-P-ceramide backbone [Golgi] + 0.284483 C18:0 chain [cytoplasm] + 0.396698 C26:0 chain [cytoplasm]. inositol-P-ceramide B' (C26) [Golgi] SLIME rxn, no gene assigned. pseudo-reaction part of the SLIMEr formalism (PR #112); units in mg/gDWh
- inositol-P-ceramide B' (C26) [Golgi] <=> inositol-P-ceramide B' (C26) [endoplasmic reticulum]. IPC transport, no gene assigned.
- ceramide-2' (C26) [Golgi] + 1-phosphatidyl-1D-myo-inositol (1-16:1, 2-16:1) [Golgi membrane] => inositol-P-ceramide B' (C26) [Golgi] + diglyceride (1-16:1, 2-16:1) [Golgi membrane]. IPC synthase (PI (1-16:1, 2-16:1) ceramide-2' (C26)) (EC 2.-.-.-), encoded by KEI1 and AUR1. PMID 18296751, 9092515.
- ceramide-2' (C26) [Golgi] + 1-phosphatidyl-1D-myo-inositol (1-18:0, 2-16:1) [Golgi membrane] => inositol-P-ceramide B' (C26) [Golgi] + diglyceride (1-18:0, 2-16:1) [Golgi membrane]. IPC synthase (PI (1-18:0, 2-16:1) ceramide-2' (C26)) (EC 2.-.-.-), encoded by KEI1 and AUR1. PMID 18296751, 9092515.
- ceramide-2' (C26) [Golgi] + 1-phosphatidyl-1D-myo-inositol (1-18:1, 2-16:1) [Golgi membrane] => inositol-P-ceramide B' (C26) [Golgi] + diglyceride (1-18:1, 2-16:1) [Golgi membrane]. IPC synthase (PI (1-18:1, 2-16:1) ceramide-2' (C26)) (EC 2.-.-.-), encoded by KEI1 and AUR1. PMID 18296751, 9092515.
- ceramide-2' (C26) [Golgi] + 1-phosphatidyl-1D-myo-inositol (1-16:0, 2-18:1) [Golgi membrane] => inositol-P-ceramide B' (C26) [Golgi] + diglyceride (1-16:0, 2-18:1) [Golgi membrane]. IPC synthase (PI (1-16:0, 2-18:1) ceramide-2' (C26)) (EC 2.-.-.-), encoded by KEI1 and AUR1. PMID 18296751, 9092515.
- ceramide-2' (C26) [Golgi] + 1-phosphatidyl-1D-myo-inositol (1-16:1, 2-18:1) [Golgi membrane] => inositol-P-ceramide B' (C26) [Golgi] + diglyceride (1-16:1, 2-18:1) [Golgi membrane]. IPC synthase (PI (1-16:1, 2-18:1) ceramide-2' (C26)) (EC 2.-.-.-), encoded by KEI1 and AUR1. PMID 18296751, 9092515.
- ceramide-2' (C26) [Golgi] + 1-phosphatidyl-1D-myo-inositol (1-18:0, 2-18:1) [Golgi membrane] => inositol-P-ceramide B' (C26) [Golgi] + diglyceride (1-18:0, 2-18:1) [Golgi membrane]. IPC synthase (PI (1-18:0, 2-18:1) ceramide-2' (C26)) (EC 2.-.-.-), encoded by KEI1 and AUR1. PMID 18296751, 9092515.
- ceramide-2' (C26) [Golgi] + 1-phosphatidyl-1D-myo-inositol (1-18:1, 2-18:1) [Golgi membrane] => inositol-P-ceramide B' (C26) [Golgi] + diglyceride (1-18:1, 2-18:1) [Golgi membrane]. IPC synthase (PI (1-18:1, 2-18:1) ceramide-2' (C26)) (EC 2.-.-.-), encoded by KEI1 and AUR1. PMID 18296751, 9092515.
- ceramide-2' (C26) [Golgi] => 0.696195 ceramide backbone [Golgi] + 0.284483 C18:0 chain [cytoplasm] + 0.396698 C26:0 chain [cytoplasm]. ceramide-2' (C26) [Golgi] SLIME rxn, no gene assigned. pseudo-reaction part of the SLIMEr formalism (PR #112); units in mg/gDWh
- ceramide-2 (C26) [Golgi] <=> ceramide-2 (C26) [endoplasmic reticulum]. ceramide transport, no gene assigned.
- ceramide-2 (C26) + H+ + NADPH + oxygen => ceramide-3 (C26) + H2O + NADP(+) in the endoplasmic reticulum. ceramide-3 synthase (26C) (EC 1.-.-.-), encoded by SCS7. PMID 18296751, 9368039.
- ceramide-3 (C26) + H+ + NADPH + oxygen => ceramide-4 (C26) + H2O + NADP(+) in the endoplasmic reticulum. ceramide-4 synthase (26C) (EC 1.-.-.-), encoded by SCS7. PMID 18296751, 9368039.
- ceramide-4 (C26) [Golgi] <=> ceramide-4 (C26) [endoplasmic reticulum]. ceramide transport, no gene assigned.
- ceramide-3 (C26) [endoplasmic reticulum] <=> ceramide-3 (C26) [Golgi]. ceramide-3 (Phytosphingosine:n-C26:0OH) transport, no gene assigned. PMID 12484746.
- ceramide-3 (C26) [Golgi] + 1-phosphatidyl-1D-myo-inositol (1-16:0, 2-16:1) [Golgi membrane] => inositol-P-ceramide C (C26) [Golgi] + diglyceride (1-16:0, 2-16:1) [Golgi membrane]. IPC synthase (PI (1-16:0, 2-16:1) ceramide-3 (C26)) (EC 2.-.-.-), encoded by KEI1 and AUR1. PMID 18296751, 9092515.
- inositol-P-ceramide C (C26) [Golgi] => 0.954317 inositol-P-ceramide backbone [Golgi] + 0.284483 C18:0 chain [cytoplasm] + 0.396698 C26:0 chain [cytoplasm]. inositol-P-ceramide C (C26) [Golgi] SLIME rxn, no gene assigned. pseudo-reaction part of the SLIMEr formalism (PR #112); units in mg/gDWh
- inositol-P-ceramide C (C26) [Golgi] <=> inositol-P-ceramide C (C26) [endoplasmic reticulum]. IPC transport, no gene assigned.
- ceramide-3 (C26) [Golgi] + 1-phosphatidyl-1D-myo-inositol (1-16:1, 2-16:1) [Golgi membrane] => inositol-P-ceramide C (C26) [Golgi] + diglyceride (1-16:1, 2-16:1) [Golgi membrane]. IPC synthase (PI (1-16:1, 2-16:1) ceramide-3 (C26)) (EC 2.-.-.-), encoded by KEI1 and AUR1. PMID 18296751, 9092515.
- ceramide-3 (C26) [Golgi] + 1-phosphatidyl-1D-myo-inositol (1-18:0, 2-16:1) [Golgi membrane] => inositol-P-ceramide C (C26) [Golgi] + diglyceride (1-18:0, 2-16:1) [Golgi membrane]. IPC synthase (PI (1-18:0, 2-16:1) ceramide-3 (C26)) (EC 2.-.-.-), encoded by KEI1 and AUR1. PMID 18296751, 9092515.
- ceramide-3 (C26) [Golgi] + 1-phosphatidyl-1D-myo-inositol (1-18:1, 2-16:1) [Golgi membrane] => inositol-P-ceramide C (C26) [Golgi] + diglyceride (1-18:1, 2-16:1) [Golgi membrane]. IPC synthase (PI (1-18:1, 2-16:1) ceramide-3 (C26)) (EC 2.-.-.-), encoded by KEI1 and AUR1. PMID 18296751, 9092515.
- ceramide-3 (C26) [Golgi] + 1-phosphatidyl-1D-myo-inositol (1-16:0, 2-18:1) [Golgi membrane] => inositol-P-ceramide C (C26) [Golgi] + diglyceride (1-16:0, 2-18:1) [Golgi membrane]. IPC synthase (PI (1-16:0, 2-18:1) ceramide-3 (C26)) (EC 2.-.-.-), encoded by KEI1 and AUR1. PMID 18296751, 9092515.
- ceramide-3 (C26) [Golgi] + 1-phosphatidyl-1D-myo-inositol (1-16:1, 2-18:1) [Golgi membrane] => inositol-P-ceramide C (C26) [Golgi] + diglyceride (1-16:1, 2-18:1) [Golgi membrane]. IPC synthase (PI (1-16:1, 2-18:1) ceramide-3 (C26)) (EC 2.-.-.-), encoded by KEI1 and AUR1. PMID 18296751, 9092515.
- ceramide-3 (C26) [Golgi] + 1-phosphatidyl-1D-myo-inositol (1-18:0, 2-18:1) [Golgi membrane] => inositol-P-ceramide C (C26) [Golgi] + diglyceride (1-18:0, 2-18:1) [Golgi membrane]. IPC synthase (PI (1-18:0, 2-18:1) ceramide-3 (C26)) (EC 2.-.-.-), encoded by KEI1 and AUR1. PMID 18296751, 9092515.
- ceramide-3 (C26) [Golgi] + 1-phosphatidyl-1D-myo-inositol (1-18:1, 2-18:1) [Golgi membrane] => inositol-P-ceramide C (C26) [Golgi] + diglyceride (1-18:1, 2-18:1) [Golgi membrane]. IPC synthase (PI (1-18:1, 2-18:1) ceramide-3 (C26)) (EC 2.-.-.-), encoded by KEI1 and AUR1. PMID 18296751, 9092515.
- ceramide-3 (C26) [Golgi] => 0.712194 ceramide backbone [Golgi] + 0.284483 C18:0 chain [cytoplasm] + 0.396698 C26:0 chain [cytoplasm]. ceramide-3 (C26) [Golgi] SLIME rxn, no gene assigned. pseudo-reaction part of the SLIMEr formalism (PR #112); units in mg/gDWh
- choline [cell envelope] <=> choline [cytoplasm]. choline transport, no gene assigned.
- choline [cytoplasm] <=> choline [extracellular]. Protein PNS1 (pH nine-sensitive protein 1), encoded by PNS1. added after new annotation (PR #142)
- choline [extracellular] + H+ [extracellular] => choline [cytoplasm] + H+ [cytoplasm]. choline transport, encoded by HNM1.
- chorismate => 4-hydroxybenzoate + pyruvate in the cytoplasm. chorismate pyruvate lyase, no gene assigned.
- CMP + H2O => cytosine + ribose-5-phosphate in the cytoplasm. CMP nucleosidase, no gene assigned.
- CO2 [cytoplasm] <=> CO2 [endoplasmic reticulum]. CO2 transport, no gene assigned.
- CO2 [nucleus] <=> CO2 [cytoplasm]. CO2 transport, no gene assigned.
- CO2 [cytoplasm] <=> CO2 [peroxisome]. CO2 transport, no gene assigned.
- CO2 [cytoplasm] <=> CO2 [mitochondrion]. CO2 transport, no gene assigned.
- CO2 [cytoplasm] <=> CO2 [extracellular]. CO2 transport, no gene assigned.
- CoA [cytoplasm] <=> CoA [endoplasmic reticulum]. coenzyme A transport, no gene assigned.
- CoA [cytoplasm] <=> CoA [nucleus]. coenzyme A transport, no gene assigned.
- CoA [peroxisome] <=> CoA [cytoplasm]. coenzyme A transport, no gene assigned.
- ATP + CMP => ADP + CDP in the cytoplasm. cytidylate kinase (CMP), no gene assigned.
- CDP [cytoplasm] <=> CDP [nucleus]. CDP transport, no gene assigned.
- CDP [cytoplasm] <=> CDP [endoplasmic reticulum membrane]. CDP transport, cytoplasm-ER membrane, no gene assigned.
- ATP + dCMP <=> ADP + dCDP in the cytoplasm. cytidylate kinase (dCMP), no gene assigned.
- dCDP [cytoplasm] <=> dCDP [nucleus]. dCDP transport, no gene assigned.
- D-arabinose [extracellular] <=> D-arabinose [cytoplasm]. D-arabinose transport, no gene assigned.
- D-arabinose + NAD => D-arabinono-1,4-lactone + H+ + NADH in the cytoplasm. D-arabinose 1-dehydrogenase (NAD) (EC 1.1.1.116), encoded by ARA2. PMID 17097644.
- D-arabinose + H+ + NADPH => NADP(+) + D-arabinitol in the cytoplasm. arabinose reductase (D-arabinose), no gene assigned. added after the Biolog update (PR #149); D-arabinose_C Source
- NAD + D-arabinitol => D-xylulose + H+ + NADH in the cytoplasm. D-arabinitol:NAT 4-oxidoreductase (EC 1.1.1.11), no gene assigned. added after the Biolog update (PR #149); rhea:17921;D-arabinose_C Source
- D-erythrose 4-phosphate [cytoplasm] <=> D-erythrose 4-phosphate [mitochondrion]. D-erythrose 4-phosphate transport, no gene assigned.
- alpha-D-glucosamine 6-phosphate [extracellular] <=> alpha-D-glucosamine 6-phosphate [cytoplasm]. D-glucosamine 6-phosphate uniport, no gene assigned.
- alpha-D-glucosamine 6-phosphate + H2O => ammonium + D-fructose 6-phosphate in the cytoplasm. glucosamine-6-phosphate deaminase, no gene assigned. PMID 369615.
- D-tagatofuranose 6-phosphate <=> D-fructose 6-phosphate in the cytoplasm. D-tagatose 6-phosphate 4-epimerase, no gene assigned. added after the Biolog update (PR #149); D-tagatose_C Source
- D-glucitol [extracellular] <=> D-glucitol [cytoplasm]. D-sorbitol transport, no gene assigned.
- D-xylose [extracellular] <=> D-xylose [cytoplasm]. D-xylose transport, no gene assigned.
- ATP + H+ + H2O => ammonium + ITP in the cytoplasm. ATP deamination, no gene assigned.
- ADP + H+ + H2O => ammonium + IDP in the cytoplasm. ADP deamination, no gene assigned.
- deamido-NAD(+) [cytoplasm] <=> deamido-NAD(+) [nucleus]. deamino-NAD+ diffusion, no gene assigned.
- 2'-deoxyadenosine [extracellular] => 2'-deoxyadenosine [cytoplasm]. deoxyadenosine transport, no gene assigned.
- deoxycytidine [extracellular] => deoxycytidine [cytoplasm]. deoxycytidine transport, no gene assigned.
- 2'-deoxyguanosine [extracellular] => 2'-deoxyguanosine [cytoplasm]. deoxyguanosine transport, no gene assigned.
- 2'-deoxyinosine [extracellular] => 2'-deoxyinosine [cytoplasm]. deoxyinosine transport, no gene assigned.
- 2'-deoxyuridine [extracellular] => 2'-deoxyuridine [cytoplasm]. deoxyuridine transport, no gene assigned.
- 2'-deoxyuridine + ATP => ADP + dUMP + H+ in the cytoplasm. deoxyuridine kinase (ATP:deoxyuridine), no gene assigned.
- dUMP + H2O => 2'-deoxyuridine + phosphate in the cytoplasm. 5'-nucleotidase (dUMP), no gene assigned.
- dUMP [cytoplasm] <=> dUMP [nucleus]. dUMP transport, no gene assigned.
- 3'-dephospho-CoA + ATP => ADP + CoA + H+ in the cytoplasm. dephospho-CoA kinase, no gene assigned.
- dihydrofolic acid [cytoplasm] <=> dihydrofolic acid [mitochondrion]. dihydrofolate transport, no gene assigned.
- 7,8-dihydroneopterin 3'-triphosphate + H2O => 7,8-dihydroneopterin 3'-phosphate + diphosphate + H+ in the cytoplasm. dihydroneopterin triphosphate pyrophosphatase, no gene assigned.
- 7,8-dihydroneopterin 3'-phosphate + H2O => 7,8-dihydroneopterin + phosphate in the cytoplasm. dihydroneopterin monophosphate dephosphorylase (EC 3.6.-.-), encoded by GET3.
- 7,8-dihydroneopterin [cytoplasm] <=> 7,8-dihydroneopterin [mitochondrion]. dhnpt transport, no gene assigned.
- 7,8-dihydropteroate [cytoplasm] <=> 7,8-dihydropteroate [mitochondrion]. dihydropteroate transport, no gene assigned.
- dihydroxyacetone phosphate [mitochondrion] <=> dihydroxyacetone phosphate [cytoplasm]. dihydroxyacetone phosphate transport, no gene assigned. PMID 22672422.
- dihydroxyacetone phosphate => methylglyoxal + phosphate in the cytoplasm. methylglyoxal synthase, no gene assigned.
- dihydroxyacetone phosphate [cytoplasm] <=> dihydroxyacetone phosphate [endoplasmic reticulum membrane]. dihydroxyacetone phosphate transport, cytoplasm-ER membrane, no gene assigned.
- dihydroxyacetone phosphate [cytoplasm] <=> dihydroxyacetone phosphate [lipid particle]. dihydroxyacetone phosphate transport, cytoplasm-lipid particle, no gene assigned.
- diphosphate [cytoplasm] <=> diphosphate [peroxisome]. diphosphate transport, no gene assigned.
- dolichyl phosphate [cytoplasm] <=> dolichyl phosphate [endoplasmic reticulum]. dolichol phosphate transport, no gene assigned.
- dolichyl phosphate + UDP-N-acetyl-alpha-D-glucosamine <=> N-Acetyl-D-glucosaminyldiphosphodolichol + UMP in the endoplasmic reticulum. UDP-N-acetyl-D-glucosamine:dolichyl-phosphate N-acetyl-D-glucosamine phosphotransferase (EC 2.7.8.15), encoded by ALG7. added after new annotation (PR #142)
- UDP-N-acetyl-alpha-D-glucosamine + N-Acetyl-D-glucosaminyldiphosphodolichol <=> H+ + UDP + N,N'-Chitobiosyldiphosphodolichol in the endoplasmic reticulum. UDP-N-acetylglucosamine transferase subunit ALG14 (Asparagine-linked glycosylation protein 14) (EC 2.4.1.141), encoded by ALG14 and ALG13. added after new annotation (PR #142)
- H2O + Dolichyl diphosphate <=> dolichyl phosphate + phosphate in the endoplasmic reticulum. Dolichyl-diphosphate phosphohydrolase (EC 3.6.1.43), encoded by CAX4. added after new annotation (PR #142)
- Dolichyl beta-D-glucosyl phosphate + G10599 <=> dolichyl phosphate + H+ + G00008 in the endoplasmic reticulum. dolichyl beta-D-glucosyl phosphate:D-Glc-alpha-(1->3)-D-Glc-alpha-(1->3)-D-Man-alpha-(1->2)-D-Man-alpha-(1->2)-D-Man-alpha-(1->3)-[D-Man-alpha-(1->2)-D-Man-alpha-(1->3)-[D-Man-alpha-(1->2)-D-Man-alpha-(1->6)]-D-Man-alpha-(1->6)]-D-Man-beta-(1->4)-D-GlcNAc-beta-(1->4)-D-GlcNAc-diphosphodolichol alpha-1,2-glucosyltransferase (EC 2.4.1.256), encoded by DIE2. added after new annotation (PR #142)
- dolichyl D-mannosyl phosphate + G10595 <=> dolichyl phosphate + H+ + G10596 in the endoplasmic reticulum. Alpha-1,2-mannosyltransferase ALG9 (EC 2.4.1.259) (EC 2.4.1.261) (Asparagine-linked glycosylation protein 9) (Dol-P-Man:Man(6)GlcNAc(2)-PP-Dol alpha-1,2-mannosyltransferase) (Dol-P-Man:Man(8)GlcNAc(2)-PP-Dol alpha-1,2-mannosyltransferase), encoded by ALG9. added after new annotation (PR #142)
- dolichyl D-mannosyl phosphate + G10597 <=> dolichyl phosphate + G00007 in the endoplasmic reticulum. Alpha-1,2-mannosyltransferase ALG9 (EC 2.4.1.259) (EC 2.4.1.261) (Asparagine-linked glycosylation protein 9) (Dol-P-Man:Man(6)GlcNAc(2)-PP-Dol alpha-1,2-mannosyltransferase) (Dol-P-Man:Man(8)GlcNAc(2)-PP-Dol alpha-1,2-mannosyltransferase), encoded by ALG9. added after new annotation (PR #142)
- dolichyl D-mannosyl phosphate + G10596 <=> dolichyl phosphate + G10597 in the endoplasmic reticulum. Dol-P-Man:Man(7)GlcNAc(2)-PP-Dol alpha-1,6-mannosyltransferase (EC 2.4.1.260) (Asparagine-linked glycosylation protein 12) (Dolichyl-P-Man:Man(7)GlcNAc(2)-PP-dolichyl-alpha-1,6-mannosyltransferase) (Extracellular mutant protein 39) (Mannosyltransferase ALG12), encoded by ALG12. added after new annotation (PR #142)
- Dolichyl beta-D-glucosyl phosphate + G00007 <=> dolichyl phosphate + H+ + G10598 in the endoplasmic reticulum. dolichyl beta-D-glucosyl phosphate:D-Man-alpha-(1->2)-D-Man-alpha-(1->2)-D-Man-alpha-(1->3)-[D-Man-alpha-(1->2)-D-Man-alpha-(1->3)-[D-Man-alpha-(1->2)-D-Man-alpha-(1->6)]-D-Man-alpha-(1->6)]-D-Man-beta-(1->4)-D-GlcNAc-beta-(1->4)-D-GlcNAc-diphosphodolichol alpha-1,3-glucosyltransferase (EC 2.4.1.267), encoded by ALG6. added after new annotation (PR #142)
- Dolichyl beta-D-glucosyl phosphate + G10598 <=> dolichyl phosphate + H+ + G10599 in the endoplasmic reticulum. dolichyl beta-D-glucosyl phosphate:D-Glc-alpha-(1->3)-D-Man-alpha-(1->2)-D-Man-alpha-(1->2)-D-Man-alpha-(1->3)-[D-Man-alpha-(1->2)-D-Man-alpha-(1->3)-[D-Man-alpha-(1->2)-D-Man-alpha-(1->6)]-D-Man-alpha-(1->6)]-D-Man-beta-(1->4)-D-GlcNAc-beta-(1->4)-D-GlcNAc-diphosphodolichol alpha-1,3-glucosyltransferase (EC 2.4.1.265), encoded by ALG8. added after new annotation (PR #142)
- dolichyl D-mannosyl phosphate + G00149 <=> dolichyl phosphate + H+ + G00140 in the endoplasmic reticulum. GPI mannosyltransferase 4 (EC 2.4.1.-) (GPI mannosyltransferase IV) (GPI-MT-IV), encoded by SMP3. added after new annotation (PR #142)
- dolichyl phosphate + UDP-D-glucose <=> UDP + Dolichyl beta-D-glucosyl phosphate in the endoplasmic reticulum. UDPglucose:dolichyl-phosphate beta-D-glucosyltransferase (EC 2.4.1.117), encoded by ALG5. added after new annotation (PR #142)
- Protein asparagine + G00008 <=> H+ + Dolichyl diphosphate + G00009 in the endoplasmic reticulum. Dolichyl-diphosphooligosaccharide--protein glycosyltransferase subunit STT3 (Oligosaccharyl transferase subunit STT3) (EC 2.4.99.18), encoded by STT3. added after new annotation (PR #142)
- H2O + G00009 <=> G00171 + D-glucose in the endoplasmic reticulum. Mannosyl-oligosaccharide glucosidase (EC 3.2.1.106) (Processing A-glucosidase I) (Glucosidase I), encoded by CWH41. added after new annotation (PR #142)
- H2O + G00171 <=> D-glucose + G00010 in the endoplasmic reticulum. Glucosidase 2 subunit alpha (EC 3.2.1.84) (Alpha-glucosidase II subunit alpha) (Glucosidase II subunit alpha) (Reversal of TOR2 lethality protein 2), encoded by ROT2. added after new annotation (PR #142)
- H2O + G00010 <=> D-glucose + G00011 in the endoplasmic reticulum. Glucosidase 2 subunit alpha (EC 3.2.1.84) (Alpha-glucosidase II subunit alpha) (Glucosidase II subunit alpha) (Reversal of TOR2 lethality protein 2), encoded by ROT2. added after new annotation (PR #142)
- 4 H2O + G00011 <=> G00012 + 4 D-mannose in the endoplasmic reticulum. Endoplasmic reticulum mannosyl-oligosaccharide 1,2-alpha-mannosidase (EC 3.2.1.113) (ER alpha-1,2-mannosidase) (Man(9)-alpha-mannosidase) (EC 3.2.1.-), encoded by MNS1 or MNL2. added after new annotation (PR #142)
- H2O + G00011 <=> G10694 + D-mannose in the endoplasmic reticulum. alpha 1,2-mannosyloligosaccharide alpha-D-mannohydrolase (EC 3.2.1.113, 3.2.1.-), encoded by MNS1 or MNL2. added after new annotation (PR #142)
- GDP-alpha-D-mannose + G10694 <=> H+ + GDP + G01813 in the endoplasmic reticulum. Initiation-specific alpha-1,6-mannosyltransferase (EC 2.4.1.232) (Outer chain elongation protein 1), encoded by OCH1. added after new annotation (PR #142)
- dTTP [extracellular] <=> dTTP [cytoplasm]. dTTP uniport, no gene assigned.
- dTTP + H2O => diphosphate + dTMP + H+ in the cytoplasm. dTTP diphosphohydrolase (EC 3.6.1.9), encoded by HAM1. added after new annotation (PR #142)
- dTMP + H2O => phosphate + thymidine in the cytoplasm. 5'-nucleotidase (dTMP), no gene assigned.
- ATP + thymidine => ADP + dTMP + H+ in the cytoplasm. thymidine kinase (ATP:thymidine), no gene assigned.
- thymidine [extracellular] <=> thymidine [cytoplasm]. thymidine transport, no gene assigned.
- dUDP [cytoplasm] <=> dUDP [nucleus]. dUDP diffusion, no gene assigned.
- farnesyl diphosphate [cytoplasm] <=> farnesyl diphosphate [mitochondrion]. farnesyl diphosphate transport, no gene assigned.
- myristate [extracellular] <=> myristate [cytoplasm]. myristate (n-C14:0) transport, no gene assigned.
- myristate [cytoplasm] <=> myristate [peroxisome]. fatty acid transport, no gene assigned.
- myristate [cytoplasm] <=> myristate [endoplasmic reticulum membrane]. myristate transport, cytoplasm-ER membrane, no gene assigned.
- myristate [endoplasmic reticulum membrane] <=> myristate [lipid particle]. myristate transport, ER membrane-lipid particle, no gene assigned.
- ATP + FMN + H+ => diphosphate + FAD in the mitochondrion. FMN adenylyltransferase, encoded by FAD1.
- formate [mitochondrion] => formate [cytoplasm]. formate transport, no gene assigned.
- formate [extracellular] <=> formate [cytoplasm]. formate transport, no gene assigned.
- ATP + D-fructose 1-phosphate => ADP + D-fructose 1,6-bisphosphate + H+ in the cytoplasm. fructose-1-phosphate kinase, no gene assigned.
- GDP [Golgi] <=> GDP [cytoplasm]. GDP transport, no gene assigned.
- GDP [cytoplasm] <=> GDP [nucleus]. GDP transport, no gene assigned.
- glycerol 3-phosphate [cytoplasm] <=> glycerol 3-phosphate [mitochondrion]. glycerol-3-phosphate shuttle, no gene assigned. PMID 22672422.